Sulfur metabolism - Lacticaseibacillus paracasei Zhang
KEGG pathway lcz00920
Organism: Lacticaseibacillus paracasei Zhang (Prokaryotes > Bacteria > Bacilli > Lacticaseibacillus)
Projected from a reference pathway through KEGG orthologs, so not all of it need apply to this organism.
Class: Metabolism > Energy metabolism

[Cysteine biosynthesis, serine => cysteine (module M00021, complete in this genome)]
(1) L-Serine => O-Acetyl-L-serine. L-Serine + Acetyl-CoA <=> O-Acetyl-L-serine + CoA (R00586, EC 2.3.1.30). Catalysed by serine O-acetyltransferase: LCAZH_0510.
(2) O-Acetyl-L-serine + Hydrogen sulfide => L-Cysteine. O-Acetyl-L-serine + Hydrogen sulfide <=> L-Cysteine + Acetate (R00897, EC 2.5.1.47). Catalysed by cysteine synthase: LCAZH_0511.

[Further reactions]
3'-Phosphoadenylyl sulfate => Adenylyl sulfate. 3'-Phosphoadenylyl sulfate + H2O <=> Adenylyl sulfate + Orthophosphate (R00508, EC 3.1.3.7). Catalysed by bifunctional oligoribonuclease and PAP phosphatase NrnA: LCAZH_0724, LCAZH_2791.

[Other genes on the map]
LCAZH_0168: aliphatic sulfonates family ABC transporter periplasmic ligand-binding protein [K15551]
LCAZH_0169: taurine transport system permease tauC [K15552]
LCAZH_0167: taurine transport ATP-binding protein tauB [K10831; EC 7.6.2.7]
LCAZH_2417: nitrate/sulfonate/bicarbonate ABC transporter periplasmic protein [K15553]
LCAZH_2421: nitrate/sulfonate/bicarbonate ABC transporter permease [K15554]
LCAZH_2420: nitrate/sulfonate/bicarbonate ABC transporter ATPase [K15555; EC 7.6.2.14]

[Modules complete in this genome]
Cysteine biosynthesis, serine => cysteine (M00021)
